# Purine metabolism - Salmonella enterica subsp. enterica serovar Typhimurium DT2
KEGG pathway senr00230
Organism: Salmonella enterica subsp. enterica serovar Typhimurium DT2 (Prokaryotes > Bacteria > Enterobacteria > Salmonella)
Derived from the reference map by orthology, which does not show that the pathway is active here.
Class: Metabolism > Nucleotide metabolism

De novo purine biosynthesis, PRPP + glutamine => IMP (module M00048, complete in this genome)
1) 5-Phospho-alpha-D-ribose 1-diphosphate + L-Glutamine => 5-Phosphoribosylamine. 5-Phosphoribosylamine + Diphosphate + L-Glutamate <=> L-Glutamine + 5-Phospho-alpha-D-ribose 1-diphosphate + H2O (R01072, EC 2.4.2.14). Catalysed by amidophosphoribosyltransferase: purF (STMDT2_23311).
2) 5-Phosphoribosylamine => 5'-Phosphoribosylglycinamide. ATP + 5-Phosphoribosylamine + Glycine <=> ADP + Orthophosphate + 5'-Phosphoribosylglycinamide (R04144, EC 6.3.4.13). Catalysed by phosphoribosylamine---glycine ligase: purD (STMDT2_40281).
3) 5'-Phosphoribosylglycinamide => 5'-Phosphoribosyl-N-formylglycinamide. 10-Formyltetrahydrofolate + 5'-Phosphoribosylglycinamide <=> Tetrahydrofolate + 5'-Phosphoribosyl-N-formylglycinamide (R04325, EC 2.1.2.2). Catalysed by phosphoribosylglycinamide formyltransferase 1: purN (STMDT2_24631). Alternatively: Formate + ATP + 5'-Phosphoribosylglycinamide <=> ADP + Orthophosphate + 5'-Phosphoribosyl-N-formylglycinamide (R06974, EC 6.3.1.21). Catalysed by phosphoribosylglycinamide formyltransferase 2: purT (STMDT2_18111).
4) 5'-Phosphoribosyl-N-formylglycinamide => 2-(Formamido)-N1-(5'-phosphoribosyl)acetamidine. ATP + 5'-Phosphoribosyl-N-formylglycinamide + L-Glutamine + H2O <=> ADP + Orthophosphate + 2-(Formamido)-N1-(5'-phosphoribosyl)acetamidine + L-Glutamate (R04463, EC 6.3.5.3). Catalysed by phosphoribosylformylglycinamidine synthase: purL (STMDT2_25261).
5) 2-(Formamido)-N1-(5'-phosphoribosyl)acetamidine => Aminoimidazole ribotide. ATP + 2-(Formamido)-N1-(5'-phosphoribosyl)acetamidine <=> ADP + Orthophosphate + Aminoimidazole ribotide (R04208, EC 6.3.3.1). Catalysed by phosphoribosylformylglycinamidine cyclo-ligase: purM (STMDT2_24621).
6) Aminoimidazole ribotide => 5-Carboxyamino-1-(5-phospho-D-ribosyl)imidazole. ATP + Aminoimidazole ribotide + HCO3- <=> ADP + Orthophosphate + 5-Carboxyamino-1-(5-phospho-D-ribosyl)imidazole (R07404, EC 6.3.4.18). Catalysed by 5-(carboxyamino)imidazole ribonucleotide synthase: purK (STMDT2_05281).
7) 5-Carboxyamino-1-(5-phospho-D-ribosyl)imidazole <=> 1-(5-Phospho-D-ribosyl)-5-amino-4-imidazolecarboxylate (R07405, EC 5.4.99.18). Catalysed by 5-(carboxyamino)imidazole ribonucleotide mutase: purE (STMDT2_05291).
8) 1-(5-Phospho-D-ribosyl)-5-amino-4-imidazolecarboxylate <=> 1-(5'-Phosphoribosyl)-5-amino-4-(N-succinocarboxamide)-imidazole. ATP + 1-(5-Phospho-D-ribosyl)-5-amino-4-imidazolecarboxylate + L-Aspartate <=> ADP + Orthophosphate + 1-(5'-Phosphoribosyl)-5-amino-4-(N-succinocarboxamide)-imidazole (R04591, EC 6.3.2.6). Catalysed by phosphoribosylaminoimidazole-succinocarboxamide synthase: purC (STMDT2_24501).
9) 1-(5'-Phosphoribosyl)-5-amino-4-(N-succinocarboxamide)-imidazole <=> 1-(5'-Phosphoribosyl)-5-amino-4-imidazolecarboxamide. 1-(5'-Phosphoribosyl)-5-amino-4-(N-succinocarboxamide)-imidazole <=> Fumarate + 1-(5'-Phosphoribosyl)-5-amino-4-imidazolecarboxamide (R04559, EC 4.3.2.2). Catalysed by adenylosuccinate lyase: purB (STMDT2_11681).
10) 1-(5'-Phosphoribosyl)-5-amino-4-imidazolecarboxamide => 1-(5'-Phosphoribosyl)-5-formamido-4-imidazolecarboxamide. 10-Formyltetrahydrofolate + 1-(5'-Phosphoribosyl)-5-amino-4-imidazolecarboxamide <=> Tetrahydrofolate + 1-(5'-Phosphoribosyl)-5-formamido-4-imidazolecarboxamide (R04560, EC 2.1.2.3). Catalysed by phosphoribosylaminoimidazolecarboxamide formyltransferase / IMP cyclohydrolase: purH (STMDT2_40291).
11) 1-(5'-Phosphoribosyl)-5-formamido-4-imidazolecarboxamide <=> IMP. IMP + H2O <=> 1-(5'-Phosphoribosyl)-5-formamido-4-imidazolecarboxamide (R01127, EC 3.5.4.10). Catalysed by phosphoribosylaminoimidazolecarboxamide formyltransferase / IMP cyclohydrolase: purH.

Guanine ribonucleotide biosynthesis, IMP => GDP,GTP (module M00050, complete in this genome)
1) IMP => Xanthosine 5'-phosphate. IMP + NAD+ + H2O <=> Xanthosine 5'-phosphate + NADH + H+ (R01130, EC 1.1.1.205). Catalysed by IMP dehydrogenase: guaB (STMDT2_24721).
2) Xanthosine 5'-phosphate => GMP. ATP + Xanthosine 5'-phosphate + Ammonia <=> AMP + Diphosphate + GMP (R01230, EC 6.3.5.2). Catalysed by GMP synthase (glutamine-hydrolysing): guaA (STMDT2_24711), STMDT2_24001. Alternatively: ATP + Xanthosine 5'-phosphate + L-Glutamine + H2O <=> AMP + Diphosphate + GMP + L-Glutamate (R01231, EC 6.3.5.2). Catalysed by GMP synthase (glutamine-hydrolysing): guaA, STMDT2_24001.
3) GMP <=> GDP. ATP + GMP <=> ADP + GDP (R00332, EC 2.7.4.8). Catalysed by guanylate kinase: gmk (STMDT2_36261).
4) GDP <=> GTP. ATP + GDP <=> ADP + GTP (R00330, EC 2.7.4.6). Catalysed by nucleoside-diphosphate kinase: ndk (STMDT2_24871).

Adenine ribonucleotide biosynthesis, IMP => ADP,ATP (module M00049, complete in this genome)
1) IMP => N6-(1,2-Dicarboxyethyl)-AMP. GTP + IMP + L-Aspartate <=> GDP + Orthophosphate + N6-(1,2-Dicarboxyethyl)-AMP (R01135, EC 6.3.4.4). Catalysed by adenylosuccinate synthase: purA (STMDT2_42131).
2) N6-(1,2-Dicarboxyethyl)-AMP => AMP. N6-(1,2-Dicarboxyethyl)-AMP <=> Fumarate + AMP (R01083, EC 4.3.2.2). Catalysed by adenylosuccinate lyase: purB.
3) AMP <=> ADP. ATP + AMP <=> 2 ADP (R00127, EC 2.7.4.3). Catalysed by adenylate kinase: adk (STMDT2_04841).
4) ADP <=> ATP. ATP + NDP <=> ADP + Nucleoside triphosphate (R00331, EC 2.7.4.6). Catalysed by nucleoside-diphosphate kinase: ndk.

Deoxyribonucleotide biosynthesis, ADP/GDP/CDP/UDP => dATP/dGTP/dCTP/dUTP (module M00053, complete in this genome)
1) ADP => dADP. dADP + Thioredoxin disulfide + H2O <=> Thioredoxin + ADP (R02017, EC 1.17.4.1). Catalysed by ribonucleoside-diphosphate reductase alpha chain: nrdA (STMDT2_22461), nrdE (STMDT2_27131); ribonucleoside-diphosphate reductase beta chain: nrdB (STMDT2_22471), nrdF (STMDT2_27141).
2) dADP <=> dATP. ATP + dADP <=> ADP + dATP (R01137, EC 2.7.4.6). Catalysed by nucleoside-diphosphate kinase: ndk.
3) New starting compound: GDP => dGDP. dGDP + Thioredoxin disulfide + H2O <=> GDP + Thioredoxin (R02019, EC 1.17.4.1). Catalysed by ribonucleoside-diphosphate reductase alpha chain: nrdA, nrdE; ribonucleoside-diphosphate reductase beta chain: nrdB, nrdF.
4) dGDP <=> dGTP. ATP + dGDP <=> ADP + dGTP (R01857, EC 2.7.4.6). Catalysed by nucleoside-diphosphate kinase: ndk.
5) New starting compound: CDP => dCDP. dCDP + Thioredoxin disulfide + H2O <=> Thioredoxin + CDP (R02024, EC 1.17.4.1). Catalysed by ribonucleoside-diphosphate reductase alpha chain: nrdA, nrdE; ribonucleoside-diphosphate reductase beta chain: nrdB, nrdF.
6) dCDP => dCTP. ATP + dCDP <=> ADP + dCTP (R02326, EC 2.7.4.6). Catalysed by nucleoside-diphosphate kinase: ndk.
7) New starting compound: UDP => dUDP. dUDP + Thioredoxin disulfide + H2O <=> Thioredoxin + UDP (R02018, EC 1.17.4.1). Catalysed by ribonucleoside-diphosphate reductase alpha chain: nrdA, nrdE; ribonucleoside-diphosphate reductase beta chain: nrdB, nrdF.
8) dUDP => dUTP. ATP + dUDP <=> ADP + dUTP (R02331, EC 2.7.4.6). Catalysed by nucleoside-diphosphate kinase: ndk.

Adenine ribonucleotide degradation, AMP => Urate (module M00958, partly present)
1) AMP => IMP. Reaction R00181. No gene is listed for this step.
2) IMP => Inosine. IMP + H2O <=> Inosine + Orthophosphate (R01126, EC 3.1.3.5, 3.1.3.-). Catalysed by 5'-nucleotidase: nagD (STMDT2_06651); 5'/3'-nucleotidase: surE (STMDT2_28271); 5'-nucleotidase / UDP-sugar diphosphatase: ushA (STMDT2_04901); GMP/IMP 5'-nucleotidase: yrfG (STMDT2_33831).
3) From the substrate of step 1: AMP => Adenosine. AMP + H2O <=> Adenosine + Orthophosphate (R00183, EC 3.1.3.5). Catalysed by 5'-nucleotidase: nagD; 5'/3'-nucleotidase: surE; 5'-nucleotidase / UDP-sugar diphosphatase: ushA.
4) Adenosine => Inosine. Adenosine + H2O <=> Inosine + Ammonia (R01560, EC 3.5.4.4). Catalysed by adenosine deaminase: add (STMDT2_13931); purine-nucleoside/S-methyl-5'-thioadenosine phosphorylase / adenosine deaminase: yfiH (STMDT2_26091).
5) Inosine <=> Hypoxanthine. Inosine + Orthophosphate <=> Hypoxanthine + alpha-D-Ribose 1-phosphate (R01863, EC 2.4.2.1). Catalysed by purine-nucleoside phosphorylase: xapA (STMDT2_23851); purine-nucleoside phosphorylase: deoD (STMDT2_44141); purine-nucleoside/S-methyl-5'-thioadenosine phosphorylase / adenosine deaminase: yfiH; purine/pyrimidine-nucleoside phosphorylase: yaiE (STMDT2_03871).
6) Hypoxanthine => Xanthine. Reaction R01768 or R01769. No gene is listed for this step.
7) Xanthine => Urate. Reaction R02103 or R02107. No gene is listed for this step.

Guanine ribonucleotide degradation, GMP => Urate (module M00959, partly present)
1) GMP => Guanosine. GMP + H2O <=> Guanosine + Orthophosphate (R01227, EC 3.1.3.5, 3.1.3.-). Catalysed by 5'-nucleotidase: nagD; 5'/3'-nucleotidase: surE; 5'-nucleotidase / UDP-sugar diphosphatase: ushA; GMP/IMP 5'-nucleotidase: yrfG.
2) Guanosine <=> Guanine. Guanosine + Orthophosphate <=> Guanine + alpha-D-Ribose 1-phosphate (R02147, EC 2.4.2.1). Catalysed by purine-nucleoside phosphorylase: xapA; purine-nucleoside phosphorylase: deoD; purine-nucleoside/S-methyl-5'-thioadenosine phosphorylase / adenosine deaminase: yfiH; purine/pyrimidine-nucleoside phosphorylase: yaiE.
3) Guanine => Xanthine. Reaction R01676. No gene is listed for this step.
4) Xanthine => Urate. Reaction R02103 or R02107. No gene is listed for this step.

Further reactions
5-Hydroxyisourate => 5-Hydroxy-2-oxo-4-ureido-2,5-dihydro-1H-imidazole-5-carboxylate. 5-Hydroxyisourate + H2O <=> 5-Hydroxy-2-oxo-4-ureido-2,5-dihydro-1H-imidazole-5-carboxylate (R06601, EC 3.5.2.17). Catalysed by 5-hydroxyisourate hydrolase: STMDT2_10331.
(S)-Allantoin <=> Allantoate. (S)-Allantoin + H2O <=> Allantoate (R02425, EC 3.5.2.5). Catalysed by allantoinase: allB (STMDT2_05181).
D-Ribose 5-phosphate => 5-Phospho-alpha-D-ribose 1-diphosphate. ATP + D-Ribose 5-phosphate <=> AMP + 5-Phospho-alpha-D-ribose 1-diphosphate (R01049, EC 2.7.6.1). Catalysed by ribose-phosphate pyrophosphokinase: prs (STMDT2_17001).
1-(5'-Phosphoribosyl)-5-amino-4-imidazolecarboxamide <=> 5-Amino-4-imidazolecarboxyamide. 1-(5'-Phosphoribosyl)-5-amino-4-imidazolecarboxamide + Diphosphate <=> 5-Amino-4-imidazolecarboxyamide + 5-Phospho-alpha-D-ribose 1-diphosphate (R04378, EC 2.4.2.7). Catalysed by adenine phosphoribosyltransferase: apt (STMDT2_04791).
AMP => Adenine. AMP + H2O <=> Adenine + D-Ribose 5-phosphate (R00182, EC 3.2.2.4). Catalysed by AMP nucleosidase: amn (STMDT2_19831); pyrimidine/purine-5'-nucleotide nucleosidase: ygdH (STMDT2_28701).
Hypoxanthine => IMP. IMP + Diphosphate <=> Hypoxanthine + 5-Phospho-alpha-D-ribose 1-diphosphate (R01132, EC 2.4.2.8). Catalysed by hypoxanthine phosphoribosyltransferase: hpt (STMDT2_01721).
Adenine <=> Deoxyadenosine. Deoxyadenosine + Orthophosphate <=> Adenine + 2-Deoxy-D-ribose 1-phosphate (R02557, EC 2.4.2.1). Catalysed by purine-nucleoside phosphorylase: xapA; purine-nucleoside phosphorylase: deoD.
dAMP <=> dADP. ATP + dAMP <=> ADP + dADP (R01547, EC 2.7.4.3). Catalysed by adenylate kinase: adk.
dAMP <=> Deoxyadenosine. dAMP + H2O <=> Deoxyadenosine + Orthophosphate (R02088, EC 3.1.3.5, 3.1.3.89). Catalysed by 5'-nucleotidase: nagD; 5'/3'-nucleotidase: surE; 5'-nucleotidase: STMDT2_19671; 5'-deoxynucleotidase: STMDT2_23011; 5'-nucleotidase / UDP-sugar diphosphatase: ushA.
Deoxyadenosine => Deoxyinosine. Deoxyadenosine + H2O <=> Deoxyinosine + Ammonia (R02556, EC 3.5.4.4). Catalysed by adenosine deaminase: add.
Deoxyinosine <=> Hypoxanthine. Deoxyinosine + Orthophosphate <=> Hypoxanthine + 2-Deoxy-D-ribose 1-phosphate (R02748, EC 2.4.2.1). Catalysed by purine-nucleoside phosphorylase: xapA; purine-nucleoside phosphorylase: deoD.
AMP <=> Adenine. AMP + Diphosphate <=> Adenine + 5-Phospho-alpha-D-ribose 1-diphosphate (R00190, EC 2.4.2.7). Catalysed by adenine phosphoribosyltransferase: apt.
Inosine <=> IMP. ATP + Inosine <=> ADP + IMP (R01131, EC 2.7.1.73). Catalysed by inosine kinase: gsk (STMDT2_04871).
Adenosine <=> Adenine. Adenosine + Orthophosphate <=> Adenine + alpha-D-Ribose 1-phosphate (R01561, EC 2.4.2.1). Catalysed by purine-nucleoside phosphorylase: xapA; purine-nucleoside phosphorylase: deoD; purine-nucleoside/S-methyl-5'-thioadenosine phosphorylase / adenosine deaminase: yfiH; purine/pyrimidine-nucleoside phosphorylase: yaiE.
Xanthine => Xanthosine 5'-phosphate. Xanthosine 5'-phosphate + Diphosphate <=> Xanthine + 5-Phospho-alpha-D-ribose 1-diphosphate (R02142, EC 2.4.2.22, 2.4.2.8). Catalysed by hypoxanthine phosphoribosyltransferase: hpt; xanthine phosphoribosyltransferase: gpt (STMDT2_03151).
Xanthosine 5'-phosphate => Xanthosine. Xanthosine 5'-phosphate + H2O <=> Xanthosine + Orthophosphate (R02719, EC 3.1.3.5). Catalysed by 5'-nucleotidase: nagD; 5'/3'-nucleotidase: surE; 5'-nucleotidase / UDP-sugar diphosphatase: ushA.
Xanthosine <=> Xanthine. Xanthosine + Orthophosphate <=> Xanthine + alpha-D-Ribose 1-phosphate (R02297, EC 2.4.2.1). Catalysed by purine-nucleoside phosphorylase: xapA; purine-nucleoside phosphorylase: deoD; purine/pyrimidine-nucleoside phosphorylase: yaiE.
Allantoate => (S)-Ureidoglycine. Allantoate + H2O <=> (S)-Ureidoglycine + Ammonia + CO2 (R02423, EC 3.5.3.9). Catalysed by allantoate deiminase: allC (STMDT2_05221).
(S)-Ureidoglycine => (S)-Ureidoglycolate. (S)-Ureidoglycine + H2O <=> (S)-Ureidoglycolate + Ammonia (R05554, EC 3.5.3.26). Catalysed by (S)-ureidoglycine aminohydrolase: STMDT2_05211.
(S)-Ureidoglycolate <=> Urea + Glyoxylate. (S)-Ureidoglycolate <=> Glyoxylate + Urea (R00776, EC 4.3.2.3). Catalysed by ureidoglycolate lyase: allA (STMDT2_05111).
(S)-Ureidoglycolate => Oxalureate. (S)-Ureidoglycolate + NAD+ <=> Oxalureate + NADH + H+ (R02935, EC 1.1.1.350). Catalysed by ureidoglycolate dehydrogenase (NAD+): allD (STMDT2_05231).
Carbamoyl phosphate => HCO3- + Ammonia. ATP + Ammonia + HCO3- <=> ADP + Carbamoyl phosphate + H2O (R00150, EC 2.7.2.2). Catalysed by carbamate kinase: arcC (STMDT2_05271), STMDT2_43121.
(S)-Ureidoglycolate => Oxalureate. (S)-Ureidoglycolate + NADP+ <=> Oxalureate + NADPH + H+ (R02936, EC 1.1.1.154). Catalysed by ureidoglycolate dehydrogenase (NAD+): allD.
P1,P4-Bis(5'-adenosyl)tetraphosphate => ADP. P1,P4-Bis(5'-adenosyl)tetraphosphate + H2O <=> 2 ADP (R00125, EC 3.6.1.41). Catalysed by bis(5'-nucleosyl)-tetraphosphatase (symmetrical): apaH (STMDT2_00901).
ATP => AMP. ATP + H2O <=> AMP + Diphosphate (R00087, EC 3.6.1.9). Catalysed by nucleoside triphosphate diphosphatase: STMDT2_28541.
ATP => 3',5'-Cyclic AMP. ATP <=> 3',5'-Cyclic AMP + Diphosphate (R00089, EC 4.6.1.1). Catalysed by adenylate cyclase, class 1: cyaA (STMDT2_38061).
3',5'-Cyclic AMP => AMP. 3',5'-Cyclic AMP + H2O <=> AMP (R00191, EC 3.1.4.53). Catalysed by 3',5'-cyclic-AMP phosphodiesterase: icc (STMDT2_30771).
ATP => dATP. ATP + Formate <=> dATP + CO2 + H2O (R11634, EC 1.1.98.6). Catalysed by ribonucleoside-triphosphate reductase (formate): nrdD (STMDT2_42981).
GMP => IMP. IMP + Ammonia + NADP+ <=> GMP + NADPH + H+ (R01134, EC 1.7.1.7). Catalysed by GMP reductase: guaC (STMDT2_01431).
GMP <=> Guanosine. ATP + Guanosine <=> ADP + GMP (R01228, EC 2.7.1.73). Catalysed by inosine kinase: gsk.
Guanine => GMP. GMP + Diphosphate <=> Guanine + 5-Phospho-alpha-D-ribose 1-diphosphate (R01229, EC 2.4.2.22, 2.4.2.8). Catalysed by hypoxanthine phosphoribosyltransferase: hpt; xanthine phosphoribosyltransferase: gpt.
dGTP => dGMP. dGTP + H2O <=> dGMP + Diphosphate (R01855, EC 3.6.1.-). Catalysed by XTP/dITP diphosphohydrolase: STMDT2_29981.
dGMP <=> Deoxyguanosine. dGMP + H2O <=> Deoxyguanosine + Orthophosphate (R01968, EC 3.1.3.5, 3.1.3.89). Catalysed by 5'-nucleotidase: nagD; 5'/3'-nucleotidase: surE; 5'-nucleotidase: STMDT2_19671; 5'-deoxynucleotidase: STMDT2_23011; 5'-nucleotidase / UDP-sugar diphosphatase: ushA.
dGMP <=> dGDP. ATP + dGMP <=> ADP + dGDP (R02090, EC 2.7.4.8). Catalysed by guanylate kinase: gmk.
N6-Succino-2-amino-2'-deoxyadenylate => dZMP. N6-Succino-2-amino-2'-deoxyadenylate <=> dZMP + Fumarate (R12851, EC 4.3.2.2). Catalysed by adenylosuccinate lyase: purB.
dZMP => dZDP. dZMP + ATP <=> dZDP + ADP (R12852, EC 2.7.4.8). Catalysed by guanylate kinase: gmk.
dZDP => dZTP. dZDP + ATP <=> dZTP + ADP (R12853, EC 2.7.4.6). Catalysed by nucleoside-diphosphate kinase: ndk.
Deoxyguanosine <=> Guanine. Deoxyguanosine + Orthophosphate <=> Guanine + 2-Deoxy-D-ribose 1-phosphate (R01969, EC 2.4.2.1). Catalysed by purine-nucleoside phosphorylase: xapA; purine-nucleoside phosphorylase: deoD.
dGTP => Deoxyguanosine. dGTP + H2O <=> Deoxyguanosine + Triphosphate (R01856, EC 3.1.5.1). Catalysed by dGTPase: dgt (STMDT2_02101).
GTP => GMP. GTP + H2O <=> GMP + Diphosphate (R00426, EC 3.6.1.9). Catalysed by nucleoside triphosphate diphosphatase: STMDT2_28541.
GTP => Guanosine 3'-diphosphate 5'-triphosphate. ATP + GTP <=> AMP + Guanosine 3'-diphosphate 5'-triphosphate (R00429, EC 2.7.6.5). Catalysed by GTP pyrophosphokinase: relA (STMDT2_28581); GTP diphosphokinase / guanosine-3',5'-bis(diphosphate) 3'-diphosphatase: spoT (STMDT2_36281).
Guanosine 3'-diphosphate 5'-triphosphate <=> Guanosine 3',5'-bis(diphosphate). Guanosine 3'-diphosphate 5'-triphosphate + H2O <=> Guanosine 3',5'-bis(diphosphate) + Orthophosphate (R03409, EC 3.6.1.11, 3.6.1.40). Catalysed by exopolyphosphatase / guanosine-5'-triphosphate,3'-diphosphate pyrophosphatase: ppx (STMDT2_24651), gppA (STMDT2_37851).
Guanosine 3',5'-bis(diphosphate) <=> GDP. Guanosine 3',5'-bis(diphosphate) + H2O <=> GDP + Diphosphate (R00336, EC 3.1.7.2). Catalysed by GTP diphosphokinase / guanosine-3',5'-bis(diphosphate) 3'-diphosphatase: spoT.
GTP => 3',5'-Cyclic GMP. GTP <=> 3',5'-Cyclic GMP + Diphosphate (R00434, EC 4.6.1.1). Catalysed by adenylate cyclase, class 1: cyaA.
GTP => dGTP. GTP + Formate <=> dGTP + CO2 + H2O (R11633, EC 1.1.98.6). Catalysed by ribonucleoside-triphosphate reductase (formate): nrdD.
ITP => IDP. ITP + H2O <=> IDP + Orthophosphate (R00719, EC 3.6.1.73). Catalysed by inosine/xanthosine triphosphatase: yjjX (STMDT2_44281).
IDP <=> ITP. ATP + IDP <=> ADP + ITP (R00722, EC 2.7.4.6). Catalysed by nucleoside-diphosphate kinase: ndk.
ITP => IMP. ITP + H2O <=> IMP + Diphosphate (R00720, EC 3.6.1.66). Catalysed by XTP/dITP diphosphohydrolase: STMDT2_29981; nucleoside triphosphate diphosphatase: STMDT2_28541.
ADP-ribose => D-Ribose 5-phosphate. ADP-ribose + H2O <=> AMP + D-Ribose 5-phosphate (R01054, EC 3.6.1.13, 3.6.1.-). Catalysed by ADP-ribose diphosphatase: STMDT2_30791; ADP compounds hydrolase: yrfE (STMDT2_33811).
alpha-D-Ribose 1-phosphate <=> D-Ribose 5-phosphate (R01057, EC 5.4.2.2, 5.4.2.7). Catalysed by phosphoglucomutase: pgm (STMDT2_06821); phosphopentomutase: deoB (STMDT2_44131).
XTP => Xanthosine 5'-phosphate. XTP + H2O <=> Xanthosine 5'-phosphate + Diphosphate (R02720, EC 3.6.1.66). Catalysed by XTP/dITP diphosphohydrolase: STMDT2_29981.
dIDP <=> dITP. ATP + dIDP <=> ADP + dITP (R03530, EC 2.7.4.6). Catalysed by nucleoside-diphosphate kinase: ndk.
dITP => 2'-Deoxyinosine 5'-phosphate. dITP + H2O <=> 2'-Deoxyinosine 5'-phosphate + Diphosphate (R03531, EC 3.6.1.66). Catalysed by XTP/dITP diphosphohydrolase: STMDT2_29981.
2',3'-Cyclic AMP => 3'-AMP. 2',3'-Cyclic AMP + H2O <=> 3'-AMP (R03537, EC 3.1.4.16). Catalysed by 2',3'-cyclic-nucleotide 2'-phosphodiesterase / 3'-nucleotidase: cpdB (STMDT2_42511).
3'-AMP => Adenosine. 3'-AMP + H2O <=> Adenosine + Orthophosphate (R01562, EC 3.1.3.6). Catalysed by 2',3'-cyclic-nucleotide 2'-phosphodiesterase / 3'-nucleotidase: cpdB; 5'/3'-nucleotidase: surE.
2',3'-Cyclic GMP => Guanosine 3'-phosphate. 2',3'-Cyclic GMP + H2O <=> Guanosine 3'-phosphate (R05135, EC 3.1.4.16). Catalysed by 2',3'-cyclic-nucleotide 2'-phosphodiesterase / 3'-nucleotidase: cpdB.
Guanosine 3'-phosphate => Guanosine. Guanosine 3'-phosphate + H2O <=> Guanosine + Orthophosphate (R02148, EC 3.1.3.6). Catalysed by 2',3'-cyclic-nucleotide 2'-phosphodiesterase / 3'-nucleotidase: cpdB; 5'/3'-nucleotidase: surE.
Sulfate => Adenylyl sulfate. ATP + Sulfate <=> Diphosphate + Adenylyl sulfate (R00529, EC 2.7.7.4). Catalysed by sulfate adenylyltransferase subunit 1: cysN (STMDT2_28341); sulfate adenylyltransferase subunit 2: cysD (STMDT2_28351).
Adenylyl sulfate => 3'-Phosphoadenylyl sulfate. ATP + Adenylyl sulfate <=> ADP + 3'-Phosphoadenylyl sulfate (R00509, EC 2.7.1.25). Catalysed by adenylylsulfate kinase: cysC (STMDT2_28331).

Modules complete in this genome
De novo purine biosynthesis, PRPP + glutamine => IMP (M00048)
Adenine ribonucleotide biosynthesis, IMP => ADP,ATP (M00049)
Guanine ribonucleotide biosynthesis, IMP => GDP,GTP (M00050)
Deoxyribonucleotide biosynthesis, ADP/GDP/CDP/UDP => dATP/dGTP/dCTP/dUTP (M00053)
PRPP biosynthesis, ribose-5P => PRPP (M00005)
